AGORA2 Escherichia coli MS 145 7: Phenylalanine metabolism
Organism: Escherichia coli MS 145 7
33 reactions and 40 genes.

1. 3-hydroxycinnamate hydroxylase, EC 1.14.13.-
   3-hydroxycinnamic acid + H+ + NADH + O2 → 2,3-dihydroxicinnamic acid + H2O + NAD+  (cytosol)
   Genes: HMPREF9348_RS15040

2. 2,3-dihydroxycinnamate 1,2-dioxygenase, EC 1.13.11.16
   2,3-dihydroxicinnamic acid + O2 → H+ + 2-hydroxy-6-ketononatrienedioate  (cytosol)
   Genes: HMPREF9348_RS15045

3. 2-hydroxy-6-ketononotrienedioate hydrolase, EC 3.7.1.14
   H2O + 2-hydroxy-6-ketononatrienedioate → Fumarate + H+ + 2-Oxopent-4-enoate  (cytosol)
   Genes: HMPREF9348_RS15050

4. 2-oxopent-4-enoate hydratase, EC 4.2.1.80
   H2O + 2-Oxopent-4-enoate → 4-Hydroxy-2-oxopentanoate  (cytosol)
   Genes: HMPREF9348_RS15055 or WP_000160724.1

5. 4-hydroxy-2-oxopentanoate aldolase, EC 4.1.3.39
   4-Hydroxy-2-oxopentanoate → Acetaldehyde + Pyruvate  (cytosol)
   Genes: (HMPREF9348_RS15065 or WP_001013499.1) or (WP_001013499.1 or HMPREF9348_RS15065)

6. 3-(3-hydroxy-phenyl)propionate hydroxylase, EC 1.14.13.-
   3-(3-hydroxy-phenyl)propionate + H+ + NADH + O2 → 3-(2,3-Dihydroxyphenyl)propanoate + H2O + NAD+  (cytosol)
   Genes: HMPREF9348_RS15040

7. 2,3-dihydroxypheylpropionate 1,2-dioxygenase, EC 1.13.11.16
   3-(2,3-Dihydroxyphenyl)propanoate + O2 → H+ + 2-Hydroxy-6-oxonona-2,4-diene-1,9-dioate  (cytosol)
   Genes: HMPREF9348_RS15045

8. 2-hydroxy-6-ketonona-2,4-dienedioic acid hydrolase, EC 3.7.1.-
   H2O + 2-Hydroxy-6-oxonona-2,4-diene-1,9-dioate → H+ + 2-Oxopent-4-enoate + Succinate  (cytosol)
   Genes: HMPREF9348_RS15050

9. Cinnamate dioxygenase, EC 1.14.12.19, 1.14.12.-
   trans-Cinnamate + H+ + NADH + O2 → cis-3-(3-carboxyethenyl)-3,5-cyclohexadiene-1,2-diol + NAD+  (cytosol)
   Genes: HMPREF9348_RS17400 or HMPREF9348_RS17405

10. 2,3-dihydroxycinnamate dehydrogenase, EC 1.3.1.87
   cis-3-(3-carboxyethenyl)-3,5-cyclohexadiene-1,2-diol + NAD+ → 2,3-dihydroxicinnamic acid + H+ + NADH  (cytosol)
   Genes: HMPREF9348_RS17415

11. 3-deoxy-D-arabino-heptulosonate 7-phosphate synthetase, EC 4.1.2.15
   D-Erythrose 4-phosphate + H2O + Phosphoenolpyruvate → 2-Dehydro-3-deoxy-D-arabino-heptonate 7-phosphate + phosphate  (cytosol)
   Genes: unknown gene and (HMPREF9348_RS21595 or HMPREF9348_RS05535 or HMPREF9348_RS18720) and unknown gene

12. 3-dehydroquinate synthase, EC 4.2.3.4
   2-Dehydro-3-deoxy-D-arabino-heptonate 7-phosphate → 3-Dehydroquinate + phosphate  (cytosol)
   Genes: WP_000439846.1 or HMPREF9348_RS16240

13. 3-dehydroquinate dehydratase, irreversible, EC 4.2.1.10
   3-Dehydroquinate → 3-Dehydroshikimate + H2O  (cytosol)
   Genes: HMPREF9348_RS21655

14. shikimate dehydrogenase, EC 1.1.1.25
   3-Dehydroshikimate + H+ + NADPH ⇌ NADP+ + Shikimate  (cytosol)
   Genes: HMPREF9348_RS16705 or HMPREF9348_RS21660 or WP_000451211.1 or WP_000383460.1

15. shikimate:NAD+ 3-oxidoreductase
   NAD+ + Shikimate ⇌ 3-Dehydroshikimate + H+ + NADH  (cytosol)
   Genes: WP_000383460.1

16. shikimate kinase, EC 2.7.1.71
   ATP + Shikimate → ADP + H+ + Shikimate 5-phosphate  (cytosol)
   Genes: 679204.3.1795_1.peg

17. 3-phosphoshikimate 1-carboxyvinyltransferase, EC 2.5.1.19
   Phosphoenolpyruvate + Shikimate 5-phosphate ⇌ 5-O-(1-Carboxyvinyl)-3-phosphoshikimate + phosphate  (cytosol)
   Genes: 679204.3.2247_6.peg

18. chorismate synthase, EC 4.2.3.5
   5-O-(1-Carboxyvinyl)-3-phosphoshikimate → chorismate + phosphate  (cytosol)
   Genes: 679204.3.364_9.peg

19. chorismate mutase, EC 5.4.99.5
   chorismate → Prephenate  (cytosol)
   Genes: 679204.3.1260_10_13.peg or 679204.3.1261_10_23.peg or 679204.3.1941_10.peg

20. L-arogenate aminotransferase
   L-Arogenate + 2-Oxoglutarate ⇌ L-glutamate + Prephenate  (cytosol)
   Genes: HMPREF9348_RS20850 or WP_001297164.1

21. Phenylalanine Transaminase, EC 2.6.1.1, 2.6.1.42, 2.6.1.5, 2.6.1.57, 2.6.1.58, 2.6.1.9
   2-Oxoglutarate + L-phenylalanine ⇌ L-glutamate + keto-phenylpyruvate  (cytosol)
   Genes: 679204.3.1311_21.peg or 679204.3.1312_21.peg or 679204.3.2224_21.peg or 679204.3.2742_21.peg or 679204.3.2988_16.peg or 679204.3.4360_20.peg

22. L-arogenate:2-oxoglutarate aminotransferase, EC 2.6.1.57
   L-Arogenate + Oxaloacetate ⇌ L-aspartate + Prephenate  (cytosol)
   Genes: 679204.3.1311_21.peg or 679204.3.1312_21.peg or 679204.3.2224_21.peg or 679204.3.2742_21.peg or 679204.3.2988_16.peg or 679204.3.4360_20.peg

23. prephenate dehydratase, EC 4.2.1.51
   H+ + Prephenate → CO2 + H2O + keto-phenylpyruvate  (cytosol)
   Genes: 679204.3.1260_10_13.peg

24. L-quinate:NADP+ 3-oxidoreductase
   NADP+ + Quinate ⇌ 3-Dehydroquinate + H+ + NADPH  (cytosol)
   Genes: WP_000383460.1

25. Quinate:NAD+ 5-oxidoreductase
   NAD+ + Quinate ⇌ 3-Dehydroquinate + H+ + NADH  (cytosol)
   Genes: WP_000383460.1

26. Melilotate 3-monooxygenase, EC 1.14.13.4
   H+ + Melilotate + NADH + O2 → 3-(2,3-Dihydroxyphenyl)propanoate + H2O + NAD+  (cytosol)
   Genes: HMPREF9348_RS15040

27. L-Phenylalanine Carboxy-Lyase, EC 4.1.1.28, 4.1.1.53
   H+ + L-phenylalanine → CO2 + 2-phenylethanamine  (cytosol)
   Genes: HMPREF9348_RS05220 or WP_001005579.1

28. Phenylpropanoate Dioxygenase, EC 1.14.12.19
   H+ + NADH + O2 + Phenylpropanoate → cis-3-(3-carboxyethyl)-3,5-cyclohexadiene-1,2-diol + NAD+  (cytosol)
   Genes: HMPREF9348_RS17400 or HMPREF9348_RS17405 or (HMPREF9348_RS17410 and HMPREF9348_RS17420)

29. 2,3-dihydroxyphenylpropionate dehydrogenase, EC 1.3.1.87
   cis-3-(3-carboxyethyl)-3,5-cyclohexadiene-1,2-diol + NAD+ → 3-(2,3-Dihydroxyphenyl)propanoate + H+ + NADH  (cytosol)
   Genes: HMPREF9348_RS17415

30. Phenylacetaldehyde:NAD+ Oxidoreductase Phenylalanine Metabolism Styrene Degradation, EC 1.2.1.5
   H2O + NAD+ + phenylacetaldehyde → 2 H+ + NADH + phenylacetate  (cytosol)
   Genes: HMPREF9348_RS05435

31. Phenylacetate Coenzyme A Ligase, EC 6.2.1.30
   ATP + CoA + phenylacetate → AMP + phenylacetyl-CoA(4-) + Diphosphate  (cytosol)
   Genes: HMPREF9348_RS05370

32. predicted multicomponent oxygenase/reductase subunit for phenylacetic acid degradation, EC 1.14.13.149
   H2O + O2 + phenylacetyl-CoA(4-) → cis-dihydrodiol derivative of phenylacetyl-CoA  (cytosol)

33. Beta-ketoadipyl-CoA thiolase, EC 2.3.1.16
   CoA + cis-dihydrodiol derivative of phenylacetyl-CoA + H2O → Acetyl-CoA + 3-hydroxyadipyl-CoA  (cytosol)